One subsystem of Path2Models BMID000000140330, a genome-scale metabolic model of Nostoc sp. (strain PCC 7120 / UTEX 2576): 15 reactions and 12 genes.
The model assigns no subsystems; reactions are grouped by the KEGG pathway of their KEGG reaction, so a group may be only a fragment of its pathway. Arrows are two-way because the pipeline did not curate directions.

- H(+) + 3-phospho-D-glycerate + ADP <-> D-glycerate + ATP in the intracellular. ATP:(R)-glycerate 3-phosphotransferase (EC 2.7.1.31), encoded by alr2873. KEGG R01514.
- H2O + D-glyceraldehyde + NAD(+) <-> 2 H(+) + NADH(2-) + D-glycerate in the intracellular. D-Glyceraldehyde:NAD+ oxidoreductase (EC 1.2.1.3), encoded by alr3672 or alr3771. KEGG R01752.
- H(+) + NADH(2-) + glycerone <-> NAD(+) + alditol in the intracellular. glycerol:NAD+ 2-oxidoreductase (EC 1.1.1.1, 1.1.1.14, 1.1.1.287, 1.1.1.6, 1.1.99.22), encoded by alr2764. KEGG R01034.
- H(+) + sn-glycerol 3-phosphate(2-) + ADP <-> ATP + alditol in the intracellular. ATP:glycerol 3-phosphotransferase (EC 2.7.1.30), encoded by all1811. KEGG R00847.
- H(+) + glycerone + NADPH <-> NADP(+) + alditol in the intracellular. glycerol:NADP+ 2-oxidoreductase (glycerone-forming) (EC 1.1.1.-, 1.1.1.156), encoded by alr2764. KEGG R01039.
- H2O + sn-glycerol 3-phosphate(2-) <-> alditol + phosphate in the intracellular. sn-glycerol-3-phosphate phosphohydrolase (EC 3.1.3.21), encoded by all1811. KEGG R00841.
- H2O + UDP-alpha-D-6-sulfoquinovose <-> UDP-D-glucose(2-) + HSO(3)(-) in the intracellular. UDP-6-sulfo-6-deoxyglucose sulfohydrolase (EC 3.13.1.1), encoded by alr1744. KEGG R05775.
- H(+) + UDP + 3-D-Glucosyl-1,2-diacylglycerol <-> UDP-D-glucose(2-) + 1,2-diacyl-sn-glycerol in the intracellular. UDPglucose:1,2-diacylglycerol 3-D-glucosyltransferase (EC 2.4.1.157), encoded by all4933. KEGG R02689.
- H2O + a triacylglycerol <-> H(+) + 1,2-diacyl-sn-glycerol + fatty acid anion in the intracellular. triacylglycerol acylhydrolase (EC 3.1.1.3, 3.1.1.34, 3.1.1.79), encoded by alr1352. KEGG R01369, R02250.
- H2O + 1,2-diacyl-sn-glycerol <-> H(+) + a monoacylglycerol + fatty acid anion in the intracellular. 1,2-diacyl-sn-glycerol acylhydrolase (EC 3.1.1.-, 3.1.1.3, 3.1.1.79), encoded by alr1352. KEGG R02687, R05209.
- H(+) + a 1,2-diacylglycerol-3-phosphate + ADP <-> ATP + 1,2-diacyl-sn-glycerol in the intracellular. ATP:1,2-diacylglycerol 3-phosphotransferase (EC 2.7.1.107), encoded by all0270. KEGG R02240.
- 1,2-diacyl-sn-glycerol + phosphate <-> a 1,2-diacylglycerol-3-phosphate + H2O in the intracellular. 1,2-diacyl-sn-glycerol 3-phosphate phosphohydrolase (EC 3.1.3.4, 3.1.3.81), encoded by all0270. KEGG R02239.
- a 1,2-diacylglycerol-3-phosphate + CoA <-> 1-acyl-sn-glycerol 3-phosphate + acyl-CoA in the intracellular. acyl-CoA:1-acyl-sn-glycerol-3-phosphate 2-O-acyltransferase (EC 2.3.1.51), encoded by alr0241. KEGG R02241.
- CoA + 1-acyl-sn-glycerol 3-phosphate <-> acyl-CoA + sn-glycerol 3-phosphate(2-) in the intracellular. acyl-CoA:sn-glycerol-3-phosphate 1-O-acyltransferase (EC 2.3.1.15), encoded by all0492 or alr0238. KEGG R00851.
- CoA + a triacylglycerol <-> acyl-CoA + 1,2-diacyl-sn-glycerol in the intracellular. acyl-CoA:1,2-diacyl-sn-glycerol O-acyltransferase (EC 2.3.1.20), encoded by alr1352. KEGG R02251.

Subsystem: Glycerolipid metabolism